One subsystem of Gut microbiome atlas model msp_0036, a genome-scale metabolic model of Bacteroides eggerthii (metagenomic species pangenome msp_0036): 45 reactions.
The model file names no subsystems; reactions are grouped by the subsystem or pathway that their identifiers have in BiGG, VMH, KEGG or MetaCyc, so a group may be only a fragment of its pathway.

reaction | equation | compartment | EC | gene rule | PMID
Acetyl-CoA:carbon-dioxide ligase (ADP-forming) | ATP + Acetyl-CoA + H2CO3 <=> ADP + Phosphate + H+ + Malonyl-CoA | cytosol | 6.4.1.2 | - | -
malonyl-ACP:[acyl-carrier-protein] transferase | Malonyl-CoA + ACP <=> CoA + Malonyl-acyl-carrierprotein- | cytosol | 2.3.1.0, 2.3.1.39, 2.3.1.85, 2.3.1.86 | - | -
Octanoyl-[acyl-carrier protein]:malonyl-[acyl-carrier-protein] | H+ + Octanoyl-ACP + Malonyl-acyl-carrierprotein- => CO2 + 3-oxodecanoyl-acp + ACP | cytosol | 2.3.1.41, 2.3.1.85, 2.3.1.86, 2.3.1.179, 2.3.1.180 | - | -
(3R)-3-Hydroxydecanoyl-[acyl-carrier-protein]:NADP+ oxidoreductase | NADPH + H+ + 3-oxodecanoyl-acp => NADP + (R)-3-Hydroxydecanoyl-[acyl-carrier protein] | cytosol | 1.1.1.100, 2.3.1.85, 2.3.1.86 | - | -
(3R)-3-Hydroxybutanoyl-[acyl-carrier-protein] hydro-lyase | (R)-3-Hydroxydecanoyl-[acyl-carrier protein] <=> H2O + (2E)-Decenoyl-[acp] | cytosol | 2.3.1.85, 2.3.1.86, 4.2.1.58, 4.2.1.60, 4.2.1.61 | - | -
Decanoyl-[acyl-carrier protein]:malonyl-CoA | NADH + H+ + (2E)-Decenoyl-[acp] => NAD + Decanoyl-ACP | cytosol | 1.3.1.9, 2.3.1.86 | - | -
Decanoyl-[acyl-carrier protein]:malonyl-[acyl-carrier-protein] | H+ + Decanoyl-ACP + Malonyl-acyl-carrierprotein- => CO2 + 3-oxododecanoyl-acp + ACP | cytosol | 2.3.1.41, 2.3.1.85, 2.3.1.86, 2.3.1.179, 2.3.1.180 | - | -
(3R)-3-Hydroxydodecanoyl-[acyl-carrier-protein]:NADP+ oxidoreductase | NADPH + H+ + 3-oxododecanoyl-acp => NADP + D-3-Hydroxydodecanoyl-[acp] | cytosol | 1.1.1.100, 2.3.1.85, 2.3.1.86 | - | -
(3R)-3-Hydroxybutanoyl-[acyl-carrier-protein] hydro-lyase | D-3-Hydroxydodecanoyl-[acp] <=> H2O + (2E)-Dodecenoyl-[acp] | cytosol | 2.3.1.85, 2.3.1.86, 4.2.1.58, 4.2.1.60, 4.2.1.61 | - | -
Dodecanoyl-[acyl-carrier protein]:malonyl-CoA | NADH + H+ + (2E)-Dodecenoyl-[acp] => NAD + Dodecanoyl-ACP | cytosol | 1.3.1.9, 2.3.1.86 | - | -
dodecanoyl-[acyl-carrier-protein]:malonyl-[acyl-carrier-protein] | H+ + Dodecanoyl-ACP + Malonyl-acyl-carrierprotein- => CO2 + 3-oxotetradecanoyl-acp + ACP | cytosol | 2.3.1.41, 2.3.1.85, 2.3.1.86, 2.3.1.179, 2.3.1.180 | - | -
(3R)-3-Hydroxytetradecanoyl-[acyl-carrier-protein]:NADP+ | NADPH + H+ + 3-oxotetradecanoyl-acp => NADP + HMA | cytosol | 1.1.1.100, 2.3.1.85, 2.3.1.86 | - | -
(3R)-3-Hydroxypalmitoyl-[acyl-carrier-protein] hydro-lyase | HMA <=> H2O + (2E)-Tetradecenoyl-[acp] | cytosol | 2.3.1.85, 2.3.1.86, 4.2.1.61 | - | -
Tetradecanoyl-[acyl-carrier protein]:malonyl-CoA | NADH + H+ + (2E)-Tetradecenoyl-[acp] => NAD + Myristoyl-ACP | cytosol | 1.3.1.9, 2.3.1.86 | - | -
Tetradecanoyl-[acyl-carrier protein]:malonyl-[acyl-carrier-protein] | H+ + Myristoyl-ACP + Malonyl-acyl-carrierprotein- => CO2 + 3-oxohexadecanoyl-acp + ACP | cytosol | 2.3.1.41, 2.3.1.85, 2.3.1.86, 2.3.1.179, 2.3.1.180 | - | -
(3R)-3-Hydroxypalmitoyl-[acyl-carrier-protein]:NADP+ oxidoreductase | NADPH + H+ + 3-oxohexadecanoyl-acp => NADP + R-3-hydroxypalmitoyl-acyl-carrierprotein- | cytosol | 1.1.1.100, 2.3.1.85, 2.3.1.86 | - | -
(3R)-3-Hydroxypalmitoyl-[acyl-carrier-protein] hydro-lyase | R-3-hydroxypalmitoyl-acyl-carrierprotein- <=> H2O + (2E)-Hexadecenoyl-[acp] | cytosol | 2.3.1.85, 2.3.1.86, 4.2.1.61 | - | -
Hexadecanoyl-[acyl-carrier protein]:malonyl-CoA | NADH + H+ + (2E)-Hexadecenoyl-[acp] => NAD + hexadecanoyl-acp | cytosol | 1.3.1.9, 2.3.1.86 | - | -
Hexadecanoyl-[acyl-carrier protein:malonyl-CoA | NADPH + H+ + (2E)-Hexadecenoyl-[acp] => NADP + hexadecanoyl-acp | cytosol | 1.3.1.10, 2.3.1.85 | - | -
Tetradecanoyl-[acyl-carrier protein]:malonyl-CoA | NADPH + H+ + (2E)-Tetradecenoyl-[acp] => NADP + Myristoyl-ACP | cytosol | 1.3.1.10, 2.3.1.85 | - | -
Dodecanoyl-[acyl-carrier-protein] hydrolase | H2O + Dodecanoyl-ACP => H+ + ddca + ACP | cytosol | 3.1.2.21, 3.1.2.14 | - | -
Dodecanoyl-[acyl-carrier protein]: malonyl-CoA | NADPH + H+ + (2E)-Dodecenoyl-[acp] => NADP + Dodecanoyl-ACP | cytosol | 1.3.1.10, 2.3.1.85 | - | -
fatty-acyl-ACP hydrolase | H2O + Decanoyl-ACP => H+ + Decanoate + ACP | cytosol | 3.1.2.14, 3.1.2.- | - | -
Decanoyl-[acyl-carrier protein]:malonyl-CoA | NADPH + H+ + (2E)-Decenoyl-[acp] => NADP + Decanoyl-ACP | cytosol | 1.3.1.10, 2.3.1.85 | - | -
butyryl-[acyl-carrier protein]:malonyl-[acyl-carrier-protein] | H+ + Butyryl-ACP + Malonyl-acyl-carrierprotein- => CO2 + 3-Oxohexanoyl-[acp] + ACP | cytosol | 2.3.1.41, 2.3.1.85, 2.3.1.86, 2.3.1.179, 2.3.1.180 | - | -
(3R)-3-Hydroxyhexanoyl-[acyl-carrier-protein]:NADP+ oxidoreductase | NADPH + H+ + 3-Oxohexanoyl-[acp] => NADP + D-3-Hydroxyhexanoyl-[acp] | cytosol | 1.1.1.100, 2.3.1.85, 2.3.1.86 | - | -
(3R)-3-Hydroxybutanoyl-[acyl-carrier-protein] hydro-lyase | D-3-Hydroxyhexanoyl-[acp] <=> H2O + (2E)-Hexenoyl-[acp] | cytosol | 2.3.1.85, 2.3.1.86, 4.2.1.58 | - | -
Hexanoyl-[acyl-carrier protein]:malonyl-CoA | NADH + H+ + (2E)-Hexenoyl-[acp] => NAD + Hexanoyl-ACP | cytosol | 1.3.1.9, 2.3.1.86 | - | -
hexanoyl-[acyl-carrier protein]:malonyl-[acyl-carrier-protein] | H+ + Hexanoyl-ACP + Malonyl-acyl-carrierprotein- => CO2 + 3-oxooctanoyl-acp + ACP | cytosol | 2.3.1.41, 2.3.1.85, 2.3.1.86, 2.3.1.179, 2.3.1.180 | - | -
(3R)-3-Hydroxyoctanoyl-[acyl-carrier-protein]:NADP+ oxidoreductase | NADPH + H+ + 3-oxooctanoyl-acp => NADP + (R)-3-Hydroxyoctanoyl-[acyl-carrier protein] | cytosol | 1.1.1.100, 2.3.1.85, 2.3.1.86 | - | -
(3R)-3-Hydroxybutanoyl-[acyl-carrier-protein] hydro-lyase | (R)-3-Hydroxyoctanoyl-[acyl-carrier protein] <=> H2O + (2E)-Octenoyl-[acp] | cytosol | 2.3.1.85, 2.3.1.86, 4.2.1.58, 4.2.1.59, 4.2.1.61 | - | -
Octanoyl-[acyl-carrier protein]:malonyl-CoA | NADH + H+ + (2E)-Octenoyl-[acp] => NAD + Octanoyl-ACP | cytosol | 1.3.1.9, 2.3.1.86 | - | -
fatty-acyl-ACP hydrolase | H2O + Octanoyl-ACP => H+ + octanoate + ACP | cytosol | 3.1.2.14, 3.1.2.- | - | -
Octanoyl-[acyl-carrier protein]:malonyl-CoA | NADPH + H+ + (2E)-Octenoyl-[acp] => NADP + Octanoyl-ACP | cytosol | 1.3.1.10, 2.3.1.85 | - | -
Hexanoyl-[acyl-carrier protein]:oxoacyl- and enoyl-reducing and | NADPH + H+ + (2E)-Hexenoyl-[acp] => NADP + Hexanoyl-ACP | cytosol | 1.3.1.10, 2.3.1.85 | - | -
Acyl-[acyl-carrier-protein]:malonyl-[acyl-carrier-protein] | H+ + Malonyl-acyl-carrierprotein- + Acetyl-ACP => CO2 + Acetoacetyl-ACP + ACP | cytosol | 2.3.1.41, 2.3.1.85, 2.3.1.86, 2.3.1.179, 2.3.1.180 | - | -
(3R)-3-Hydroxybutanoyl-[acyl-carrier protein]:NADP+ oxidoreductase | NADP + (R)-3-Hydroxybutanoyl-[acyl-carrier protein] <=> NADPH + H+ + Acetoacetyl-ACP | cytosol | 1.1.1.100, 2.3.1.85, 2.3.1.86 | - | -
Palmitate:CoA ligase (AMP-forming) | ATP + CoA + H+ + Palmitate => PPi + AMP + Palmitoyl-CoA | cytosol | 6.2.1.3 | - | -
(3R)-3-Hydroxybutanoyl-[acyl-carrier-protein] hydro-lyase | (R)-3-Hydroxybutanoyl-[acyl-carrier protein] <=> H2O + But-2-enoyl-[acyl-carrier protein] | cytosol | 4.2.1.58 | - | -
Butyryl-[acyl-carrier protein]:malonyl-CoA | NADH + H+ + But-2-enoyl-[acyl-carrier protein] => NAD + Butyryl-ACP | cytosol | 1.3.1.9, 2.3.1.86 | - | -
Butyryl-[acyl-carrier protein]:malonyl-CoA | NADPH + H+ + But-2-enoyl-[acyl-carrier protein] => NADP + Butyryl-ACP | cytosol | 1.3.1.10 | - | -
Oleoyl-[acyl-carrier-protein] hydrolase | H2O + Octadecenoyl-ACP => H+ + Oleate + ACP | cytosol | 3.1.2.14 | - | -
3oxoacyl-acp reductase (c18:0) | NADPH + H+ + 3-Oxostearoyl-[acp] => NADP + 3-Hydroxystearoyl-[acp] | cytosol | 1.1.1.100 | - | -
rxn07579 | NADH + H+ + (2E)-Octadecenoyl-[acp] => NAD + Stearoyl-[acyl-carrier protein] | cytosol | 1.3.1.- | - | -
fatty-acyl-ACP hydrolase | H2O + Octadecanoyl-ACP => H+ + ocdca + ACP | cytosol | 3.1.2.14 | - | -

Subsystem: Fatty acid biosynthesis